guanosine nucleotides degradation II in Phenylobacterium zucineum
Subsystem of Phenylobacterium-zucineum (paromita98/RECONSTRUCTION-OF-GENOME-SCALE-METABOLIC-MODEL), a genome-scale metabolic model of Phenylobacterium zucineum. It holds 30 reactions and 1 gene.

- H2O + AMP -> Phosphate + Adenosine in the cytosol. Adenosine 5'-monophosphate phosphohydrolase (EC 3.1.3.5), no gene assigned.
- H2O + Adenosine -> Adenine + D-Ribose in the cytosol. Adenosine ribohydrolase (EC 3.2.2.1), no gene assigned.
- H2O + Xanthosine <-> D-Ribose + XAN in the cytosol. Xanthosine ribohydrolase (EC 3.2.2.1), no gene assigned.
- H2O + Nebularine <-> D-Ribose + Purine in the cytosol. N-D-ribosylpurine ribohydrolase (EC 3.2.2.1), no gene assigned.
- H2O + Nebularine <-> Purine + beta-D-Ribofuranose in the cytosol. N-D-ribosylpurine ribohydrolase (EC 3.2.2.1), no gene assigned.
- H2O + Adenosine <-> Adenine + beta-D-Ribofuranose in the cytosol. Adenosine ribohydrolase (EC 3.2.2.1), no gene assigned.
- H2O + Guanosine <-> Guanine + beta-D-Ribofuranose in the cytosol. Guanosine ribohydrolase (EC 3.2.2.1), no gene assigned.
- H+ + H2O + Guanine -> NH3 + XAN in the cytosol. Guanine aminohydrolase (EC 3.5.4.3), no gene assigned.
- H2O + NAD + HYXN <-> H+ + NADH + XAN in the cytosol. hypoxanthine:NAD+ oxidoreductase (EC 1.17.1.4, 1.1.1.204), encoded by NC_011144_1_810908_813076.
- H2O + NAD + XAN <-> H+ + NADH + Urate in the cytosol. xanthine:NAD+ oxidoreductase (EC 1.17.1.4, 1.1.1.204), encoded by NC_011144_1_810908_813076.
- H2O + Xanthosine <-> XAN + beta-D-Ribofuranose in the cytosol. Xanthosine ribohydrolase (EC 3.2.2.1), no gene assigned.
- H2O + Inosine <-> HYXN + beta-D-Ribofuranose in the cytosol. Inosine ribohydrolase (EC 3.2.2.1), no gene assigned.
- H2O + CMP -> Phosphate + Cytidine in the cytosol. Cytidine-5'-monophosphate phosphohydrolase (EC 3.1.3.5), no gene assigned.
- H2O + UMP -> Phosphate + Uridine in the cytosol. Uridine 5'-monophosphate phosphohydrolase (EC 3.1.3.5), no gene assigned.
- H2O + IMP -> Phosphate + Inosine in the cytosol. Inosine 5'-monophosphate phosphohydrolase (EC 3.1.3.5), no gene assigned.
- H2O + Inosine -> D-Ribose + HYXN in the cytosol. Inosine ribohydrolase (EC 3.2.2.1), no gene assigned.
- H2O + GMP -> Phosphate + Guanosine in the cytosol. Guanosine 5'-monophosphate phosphohydrolase (EC 3.1.3.5), no gene assigned.
- H2O + Guanosine -> D-Ribose + Guanine in the cytosol. Guanosine ribohydrolase (EC 3.2.2.1), no gene assigned.
- H2O + dTMP -> Phosphate + Thymidine in the cytosol. Thymidylate 5'-phosphohydrolase (EC 3.1.3.5), no gene assigned.
- H2O + dCMP -> Phosphate + Deoxycytidine in the cytosol. 2'-Deoxycytidine 5'-monophosphate phosphohydrolase (EC 3.1.3.5), no gene assigned.
- H2O + dGMP -> Phosphate + Deoxyguanosine in the cytosol. 2'-Deoxyguanosine 5'-monophosphate phosphohydrolase (EC 3.1.3.5), no gene assigned.
- H2O + dAMP -> Phosphate + Deoxyadenosine in the cytosol. 2'-Deoxyadenosine 5'-monophosphate phosphohydrolase (EC 3.1.3.5), no gene assigned.
- H2O + dUMP -> Phosphate + Deoxyuridine in the cytosol. 2'-Deoxyuridine 5'-monophosphate phosphohydrolase (EC 3.1.3.5), no gene assigned.
- H2O + Nicotinamide ribonucleotide -> Phosphate + N-Ribosylnicotinamide in the cytosol. Nicotinamide ribonucleotide phosphohydrolase (EC 3.1.3.5), no gene assigned.
- H2O + N-Ribosylnicotinamide -> H+ + Nicotinamide + D-Ribose in the cytosol. N-Ribosylnicotinamide ribohydrolase (EC 3.2.2.1), no gene assigned.
- H2O + N-Ribosylnicotinamide -> H+ + Nicotinamide + beta-D-Ribofuranose in the cytosol. N-ribosylnicotinamide ribohydrolase (EC 3.2.2.1), no gene assigned.
- H2O + XMP -> Phosphate + Xanthosine in the cytosol. Xanthosine 5'-phosphate phosphohydrolase (EC 3.1.3.5), no gene assigned.
- H2O + Nicotinate ribonucleotide -> Phosphate + Nicotinate D-ribonucleoside in the cytosol. Nicotinate D-ribonucleotide phosphohydrolase (EC 3.1.3.5), no gene assigned.
- H2O + 5'-Ribonucleotide -> H+ + Phosphate + Ribonucleoside in the cytosol. 5'-ribonucleotide phosphohydrolase (EC 3.1.3.5), no gene assigned.
- H2O + dIMP -> Phosphate + Deoxyinosine in the cytosol. 5'-nucleotidase (dIMP) (EC 3.1.3.5), no gene assigned.